# Biosynthesis of secondary metabolites - Phoenix dactylifera (date palm) (part 4 of 6)
KEGG pathway pda01110
Organism: Phoenix dactylifera (date palm) (Eukaryotes > Plants > Monocots > Palm family)
Genes are placed on KEGG's reference pathway by orthology. The organism may not use every step.

Further reactions:
Dimethylallyl diphosphate <=> N6-(delta2-Isopentenyl)-adenosine 5'-monophosphate. Dimethylallyl diphosphate + AMP <=> Diphosphate + N6-(delta2-Isopentenyl)-adenosine 5'-monophosphate (R04038, EC 2.5.1.27). Catalysed by adenylate dimethylallyltransferase (cytokinin synthase): 103705113, 103708034, 103712809, 103717091, 103718073, 120103908, 120104567, 120104568, 120104574, 120104575, 120112961.
N6-(delta2-Isopentenyl)-adenosine 5'-monophosphate <=> trans-Zeatin riboside monophosphate. N6-(delta2-Isopentenyl)-adenosine 5'-monophosphate + [Reduced NADPH---hemoprotein reductase] + Oxygen <=> trans-Zeatin riboside monophosphate + [Oxidized NADPH---hemoprotein reductase] + H2O (R08055). Catalysed by cytokinin trans-hydroxylase: 103715342.
Dihydrozeatin <=> Dihydrozeatin-O-glucoside. Dihydrozeatin + UDP-glucose <=> Dihydrozeatin-O-glucoside + UDP (R08076, EC 2.4.1.-). Catalysed by UDP-glucosyltransferase 73C: 103695534, 103708804, 103708832, 103708833, 103723561, 103723563.
N6-(Delta2-Isopentenyl)-adenine <=> Adenine. N6-(Delta2-Isopentenyl)-adenine + H2O + Acceptor <=> Adenine + 3-Methyl-2-butenal + Reduced acceptor (R05708, EC 1.5.99.12). Catalysed by cytokinin dehydrogenase: 103696789, 103703401, 103704900, 103711747, 103712017, 103712865, 103717796, 103718641, 103722846, 103724327, 103724330, 120105956.
Dimethylallyl diphosphate <=> Isopentenyladenosine-5'-triphosphate. Dimethylallyl diphosphate + ATP <=> Isopentenyladenosine-5'-triphosphate + Diphosphate (R08051, EC 2.5.1.112). Catalysed by adenylate dimethylallyltransferase (cytokinin synthase): 103705113, 103708034, 103712809, 103717091, 103718073, 120103908, 120104567, 120104568, 120104574, 120104575, 120112961.
Isopentenyladenosine-5'-triphosphate <=> trans-Zeatin riboside triphosphate. Isopentenyladenosine-5'-triphosphate + [Reduced NADPH---hemoprotein reductase] + Oxygen <=> trans-Zeatin riboside triphosphate + [Oxidized NADPH---hemoprotein reductase] + H2O (R08053). Catalysed by cytokinin trans-hydroxylase: 103715342.
Dimethylallyl diphosphate <=> Isoprene. Dimethylallyl diphosphate <=> Isoprene + Diphosphate (R08199, EC 4.2.3.27). Catalysed by isoprene synthase: 103698991, 103699093, 103699243, 103704724.
Dimethylallyl diphosphate <=> 1-Hydroxy-2-methyl-2-butenyl 4-diphosphate. Dimethylallyl diphosphate + 2 Oxidized ferredoxin + H2O <=> 1-Hydroxy-2-methyl-2-butenyl 4-diphosphate + 2 Reduced ferredoxin + 2 H+ (R08210, EC 1.17.7.4). Catalysed by 4-hydroxy-3-methylbut-2-en-1-yl diphosphate reductase: 103707496, 103713886.
Menaquinone <=> Menaquinol. Menaquinone + H+ + NADH <=> Menaquinol + NAD+ (R02964, EC 1.6.5.2). Catalysed by NAD(P)H dehydrogenase (quinone): 103697120, 103707166, 103709877, 103718449, 103721714, 120108739, 120112445.
Phylloquinol <=> Phylloquinone. Phylloquinone + NADH + H+ <=> Phylloquinol + NAD+ (R03816, EC 1.6.5.2). Catalysed by NAD(P)H dehydrogenase (quinone): 103697120, 103707166, 103709877, 103718449, 103721714, 120108739, 120112445.
L-Glutamate <=> 2-Oxoglutarate. 2 L-Glutamate + NAD+ <=> L-Glutamine + 2-Oxoglutarate + NADH + H+ (R00093, EC 1.4.1.14). Catalysed by glutamate synthase (NADH): 103708325, GLT1 (103713334).
2-Oxoglutarate <=> Succinyl-CoA. 2-Oxoglutarate + CoA + NAD+ <=> Succinyl-CoA + CO2 + NADH + H+ (R08549, EC 1.2.1.105). Catalysed by 2-oxoglutarate dehydrogenase E1 component: 103705945, 103710784; dihydrolipoyl dehydrogenase: 103697276, 103719803, 103720644, MTLPD2; 2-oxoglutarate dehydrogenase E2 component (dihydrolipoamide succinyltransferase): 103707830, 103708092, 103715314.
L-Glutamate <=> L-Glutamyl 5-phosphate. ATP + L-Glutamate <=> ADP + L-Glutamyl 5-phosphate (R00239, EC 2.7.2.11). Catalysed by delta-1-pyrroline-5-carboxylate synthetase: 103697558, 103704121, 120112739.
L-Glutamate <=> N-Acetyl-L-glutamate. Acetyl-CoA + L-Glutamate <=> CoA + N-Acetyl-L-glutamate (R00259, EC 2.3.1.1). Catalysed by glutamate N-acetyltransferase / amino-acid N-acetyltransferase: 103720013; amino-acid N-acetyltransferase: 103704078, 103711322, 120107258.
N-Acetyl-L-glutamate <=> N-Acetyl-L-glutamate 5-phosphate. ATP + N-Acetyl-L-glutamate <=> ADP + N-Acetyl-L-glutamate 5-phosphate (R02649, EC 2.7.2.8). Catalysed by acetylglutamate kinase: 103703976, 103708398.
Uroporphyrinogen I <=> Coproporphyrinogen I. Uroporphyrinogen I <=> Coproporphyrinogen I + 4 CO2 (R04972, EC 4.1.1.37). Catalysed by uroporphyrinogen decarboxylase: HEME2, HEME1.
Coproporphyrinogen III <=> Coproporphyrin III. Coproporphyrinogen III + 3 Oxygen <=> Coproporphyrin III + 3 Hydrogen peroxide (R04178, EC 1.3.3.15). Catalysed by protoporphyrinogen/coproporphyrinogen III oxidase: HEMG2, 103714721.
Protoporphyrin <=> Magnesium protoporphyrin. ATP + Protoporphyrin + Magnesium cation + H2O <=> ADP + Orthophosphate + Magnesium protoporphyrin + 2 H+ (R03877, EC 6.6.1.1). Catalysed by magnesium chelatase subunit H: GUN5 (103716430); magnesium chelatase subunit D: ALB1 (103719218); magnesium chelatase subunit I: CHLI2 (103703012).
Magnesium protoporphyrin <=> Magnesium protoporphyrin monomethyl ester. S-Adenosyl-L-methionine + Magnesium protoporphyrin <=> S-Adenosyl-L-homocysteine + Magnesium protoporphyrin monomethyl ester (R04237, EC 2.1.1.11). Catalysed by magnesium-protoporphyrin O-methyltransferase: CHLM (103697115).
Magnesium protoporphyrin monomethyl ester <=> 13(1)-Hydroxy-magnesium-protoporphyrin IX 13-monomethyl ester. Magnesium protoporphyrin monomethyl ester + NADPH + H+ + Oxygen <=> 13(1)-Hydroxy-magnesium-protoporphyrin IX 13-monomethyl ester + NADP+ + H2O (R06265, EC 1.14.13.81). Catalysed by magnesium-protoporphyrin IX monomethyl ester (oxidative) cyclase: CRD1 (103698135).
13(1)-Hydroxy-magnesium-protoporphyrin IX 13-monomethyl ester <=> 13(1)-Oxo-magnesium-protoporphyrin IX 13-monomethyl ester. 13(1)-Hydroxy-magnesium-protoporphyrin IX 13-monomethyl ester + NADPH + H+ + Oxygen <=> 13(1)-Oxo-magnesium-protoporphyrin IX 13-monomethyl ester + NADP+ + 2 H2O (R06266, EC 1.14.13.81). Catalysed by magnesium-protoporphyrin IX monomethyl ester (oxidative) cyclase: CRD1.
13(1)-Oxo-magnesium-protoporphyrin IX 13-monomethyl ester <=> Divinylprotochlorophyllide. 13(1)-Oxo-magnesium-protoporphyrin IX 13-monomethyl ester + NADPH + H+ + Oxygen <=> Divinylprotochlorophyllide + NADP+ + 2 H2O (R06267, EC 1.14.13.81). Catalysed by magnesium-protoporphyrin IX monomethyl ester (oxidative) cyclase: CRD1.
Heme <=> Heme O. Heme + H2O + trans,trans-Farnesyl diphosphate <=> Heme O + Diphosphate (R07411, EC 2.5.1.141). Catalysed by heme o synthase: COX10 (103703554).
Heme O <=> Heme A. Heme O + H2O + 2 Acceptor <=> Heme A + 2 Reduced acceptor (R07412, EC 1.17.99.9). Catalysed by heme a synthase: COX15 (103718234).
Heme <=> Biliverdin. Heme + 6 Reduced ferredoxin + 3 Oxygen + 6 H+ <=> Biliverdin + Fe2+ + CO + 6 Oxidized ferredoxin + 3 H2O (R11579, EC 1.14.15.20). Catalysed by heme oxygenase (biliverdin-producing, ferredoxin): 103696904, 103708750.
3-Phospho-D-glycerate <=> 3-Phospho-D-glyceroyl phosphate. ATP + 3-Phospho-D-glycerate <=> ADP + 3-Phospho-D-glyceroyl phosphate (R01512, EC 2.7.2.3). Catalysed by phosphoglycerate kinase: 103696938, 103704546, 103713177, 103718791, 103721309, 120104000.
3-Phospho-D-glycerate <=> 3-Phosphonooxypyruvate. 3-Phospho-D-glycerate + NAD+ <=> 3-Phosphonooxypyruvate + NADH + H+ (R01513, EC 1.1.1.95). Catalysed by D-3-phosphoglycerate dehydrogenase / 2-oxoglutarate reductase: 103707102, 103712114, 103718413, 103722429, 120111314, 120112508.
L-Serine <=> Pyruvate. L-Serine <=> Pyruvate + Ammonia (R00220, EC 4.3.1.19). Catalysed by threonine dehydratase: OMR1 (103710185), 103712033.
L-Serine <=> O-Phospho-L-serine. O-Phospho-L-serine + H2O <=> L-Serine + Orthophosphate (R00582, EC 3.1.3.3). Catalysed by phosphoserine phosphatase: PSP (103708258).
O-Phospho-L-serine <=> 3-Phosphonooxypyruvate. O-Phospho-L-serine + 2-Oxoglutarate <=> 3-Phosphonooxypyruvate + L-Glutamate (R04173, EC 2.6.1.52). Catalysed by phosphoserine aminotransferase: 103719919.
L-Cystathionine <=> L-Homocysteine. L-Cystathionine + H2O <=> L-Homocysteine + Ammonia + Pyruvate (R01286, EC 4.4.1.13). Catalysed by cysteine-S-conjugate beta-lyase: CBL (103702652).
2-(2'-Methylthio)ethylmalic acid <=> 3-(2'-Methylthio)ethylmalic acid (R08620, EC 4.2.1.170). Catalysed by 3-isopropylmalate/(R)-2-methylmalate dehydratase large subunit: 103695594, 103715584, 120109947.
2-Oxo-5-methylthiopentanoic acid <=> Homomethionine. 2-Oxo-5-methylthiopentanoic acid + L-Amino acid <=> Homomethionine + 2-Oxo acid (R08622, EC 2.6.1.-). Catalysed by branched-chain amino acid aminotransferase: 103704268, 103707528.
L-Homocysteine <=> L-Methionine. 5-Methyltetrahydropteroyltri-L-glutamate + L-Homocysteine <=> Tetrahydropteroyltri-L-glutamate + L-Methionine (R04405, EC 2.1.1.14). Catalysed by 5-methyltetrahydropteroyltriglutamate--homocysteine methyltransferase: 103696006, 103698186, 103698689, 103707070, 103719921.
L-Homocysteine <=> L-Methionine. S-Methyl-L-methionine + L-Homocysteine <=> 2 L-Methionine (R11063, EC 2.1.1.10). Catalysed by homocysteine S-methyltransferase: 103711353, HMT-1 (103716281), 103718093.
2-Phospho-D-glycerate <=> Phosphoenolpyruvate. 2-Phospho-D-glycerate <=> Phosphoenolpyruvate + H2O (R00658, EC 4.2.1.11). Catalysed by enolase 1/2/3: 103698430, ENO1 (103701678), 103708238, 103713403, ENOC (103713715).
2-Phospho-D-glycerate <=> 3-Phospho-D-glycerate (R01518, EC 5.4.2.11, 5.4.2.12). Catalysed by 2,3-bisphosphoglycerate-dependent phosphoglycerate mutase: 103707887, 103720318, 120105102; 2,3-bisphosphoglycerate-independent phosphoglycerate mutase: 103705911, 103717874, 103723177; 2,3-bisphosphoglycerate-dependent phosphoglycerate mutase: 103722947, 120106491.
Ammonia <=> L-Glutamine. L-Glutamine + H2O <=> L-Glutamate + Ammonia (R00256, EC 6.3.5.5). Catalysed by carbamoyl-phosphate synthase large subunit: 103696155, 103719494; carbamoyl-phosphate synthase small subunit: CARA.
L-Proline <=> (S)-1-Pyrroline-5-carboxylate. L-Proline + NAD+ <=> (S)-1-Pyrroline-5-carboxylate + NADH + H+ (R01248, EC 1.5.1.2). Catalysed by pyrroline-5-carboxylate reductase: 103714652, 103723388.
L-Proline <=> (S)-1-Pyrroline-5-carboxylate. L-Proline + NADP+ <=> (S)-1-Pyrroline-5-carboxylate + NADPH + H+ (R01251, EC 1.5.1.2). Catalysed by pyrroline-5-carboxylate reductase: 103714652, 103723388.
L-Proline <=> (S)-1-Pyrroline-5-carboxylate. L-Proline + Quinone <=> (S)-1-Pyrroline-5-carboxylate + Hydroquinone (R01253, EC 1.5.5.2). Catalysed by proline dehydrogenase: 103695723, 120106181.
ATP + Glycerol <=> ADP + sn-Glycerol 3-phosphate (R00847, EC 2.7.1.30). Catalysed by glycerol kinase: 103698889, 103711473.
Links sn-Glycerol 3-phosphate and Glycerol. sn-Glycerol 3-phosphate + H2O <=> Glycerol + Orthophosphate (R00841, EC 3.1.3.21). Catalysed by (DL)-glycerol-3-phosphatase: 103701555, 103707129.
ADP <=> ATP. ATP + H2O <=> ADP + Orthophosphate (R00086, EC 3.6.1.15, 3.6.1.5). Catalysed by apyrase: 103709080, 103716401, 103718805; nucleoside-triphosphatase: 103720917, 120103760; apyrase: 103702194, 103709110, 103709688.
Links 1-Acylglycerol and Glycerol. 1-Acylglycerol + H2O <=> Glycerol + Fatty acid (R01351, EC 3.1.1.23). Catalysed by acylglycerol lipase: 103706789, 103710530, 103719255, 103721054.
Links D-Glyceraldehyde and D-Glycerate. D-Glyceraldehyde + NAD+ + H2O <=> D-Glycerate + NADH + H+ (R01752, EC 1.2.1.3). Catalysed by aldehyde dehydrogenase (NAD+): ALDH3H1, 103701633, 103710055, 103710071, ALDH3F1; aldehyde dehydrogenase family 7 member A1: ALDH7B4.
Links Triacylglycerol and 1,2-Diacyl-sn-glycerol. Triacylglycerol + H2O <=> 1,2-Diacyl-sn-glycerol + Fatty acid (R02250, EC 3.1.1.3). Catalysed by TAG lipase / steryl ester hydrolase / phospholipase A2 / LPA acyltransferase: 103714690, 103720714.
1,2-Diacyl-sn-glycerol <=> Phosphatidate. Phosphatidate + H2O <=> 1,2-Diacyl-sn-glycerol + Orthophosphate (R02239, EC 3.1.3.4). Catalysed by phosphatidate phosphatase LPIN: 103701810, PAH1 (103702818), 103718293; diacylglycerol diphosphate phosphatase / phosphatidate phosphatase: 103701867, 103701868, 103708184, 103709285, 103713995, 103713996.
Phosphatidylserine <=> Phosphatidylethanolamine. Phosphatidylserine <=> Phosphatidylethanolamine + CO2 (R02055, EC 4.1.1.65). Catalysed by phosphatidylserine decarboxylase: PSD1 (103716532), 103720515.
Phosphatidylethanolamine <=> Phosphatidate. Phosphatidylethanolamine + H2O <=> Ethanolamine + Phosphatidate (R02051, EC 3.1.4.4). Catalysed by phospholipase D1/2: 103695995, 103696618, 103697701, 103703829, PLDALPHA2 (103708746), 103711421, 103716603, 103718527, 103718919, PLDEPSILON (103720595), 103721757, 103721758, 103722834, 120105772; phospholipase D3/4: 103696591.
Phosphatidate <=> CDP-diacylglycerol. CTP + Phosphatidate <=> Diphosphate + CDP-diacylglycerol (R01799, EC 2.7.7.41). Catalysed by phosphatidate cytidylyltransferase: 103706680, 103710742, 103712077, 120105147.
Phosphatidylcholine <=> Phosphatidate. Phosphatidylcholine + H2O <=> Phosphatidate + Choline (R01310, EC 3.1.4.4). Catalysed by phospholipase D1/2: 103695995, 103696618, 103697701, 103703829, PLDALPHA2, 103711421, 103716603, 103718527, 103718919, PLDEPSILON, 103721757, 103721758, 103722834, 120105772; phospholipase D3/4: 103696591.
Phosphatidate <=> 1-Acyl-sn-glycerol 3-phosphate. Phosphatidate + CoA <=> 1-Acyl-sn-glycerol 3-phosphate + Acyl-CoA (R02241, EC 2.3.1.51). Catalysed by 1-acyl-sn-glycerol-3-phosphate acyltransferase: ATS2 (103720385); lysocardiolipin and lysophospholipid acyltransferase: 103707498; lysophospholipid acyltransferase: 103711140, 103715071, 103716870; lysophosphatidic acid acyltransferase / lysophosphatidylinositol acyltransferase: 103715914, 103724105; TAG lipase / steryl ester hydrolase / phospholipase A2 / LPA acyltransferase: 103714690, 103720714.
Phosphatidylcholine <=> 1,2-Diacyl-sn-glycerol. Phosphatidylcholine + H2O <=> 1,2-Diacyl-sn-glycerol + Choline phosphate (R01312, EC 3.1.4.3). Catalysed by phospholipase C: NPC2 (103701653), 103707853, 103711783, NPC1 (103716538), 103716925, NPC6 (103719809).
1,2-Diacyl-sn-glycerol <=> Phosphatidate. ATP + 1,2-Diacyl-sn-glycerol <=> ADP + Phosphatidate (R02240, EC 2.7.1.107). Catalysed by diacylglycerol kinase (ATP): 103695656, 103697051, 103699297, 103701695, DGK2 (103701706), 103709250, 103709886, 103717315, 103720434, 120106870.
Links 1,2-Diacyl-sn-glycerol and Triacylglycerol. Phospholipid + 1,2-Diacyl-sn-glycerol <=> Lysophospholipid + Triacylglycerol (R05333, EC 2.3.1.158). Catalysed by phospholipid:diacylglycerol acyltransferase: PDAT (103708654).
Links Triacylglycerol and 1,2-Diacyl-sn-glycerol. Triacylglycerol + CoA <=> 1,2-Diacyl-sn-glycerol + Acyl-CoA (R02251, EC 2.3.1.20). Catalysed by diacylglycerol O-acyltransferase 1: 103709557, 103719431; diacylglycerol O-acyltransferase 2, plant: 103711816, DGAT2 (103716076), 120108198; diacylglycerol O-acyltransferase 3, plant: DGAT3 (103713290); diacylglycerol/phytol O-acyltransferase: PES1 (103713990), 103715323.
Links 1,2-Diacyl-sn-glycerol and Sulfoquinovosyldiacylglycerol. UDP-6-sulfoquinovose + 1,2-Diacyl-sn-glycerol <=> Sulfoquinovosyldiacylglycerol + UDP (R06867). Catalysed by sulfoquinovosyltransferase: SQD2 (103715059).
Phosphatidylcholine <=> (9Z,12Z,15Z)-Octadecatrienoic acid. Phosphatidylcholine + H2O <=> 1-Acyl-sn-glycero-3-phosphocholine + (9Z,12Z,15Z)-Octadecatrienoic acid (R07859, EC 3.1.1.4). Catalysed by secretory phospholipase A2: 103701853, 103721392; TAG lipase / steryl ester hydrolase / phospholipase A2 / LPA acyltransferase: 103714690, 103720714.
Phosphatidylcholine <=> (9Z,12Z,15Z)-Octadecatrienoic acid. Phosphatidylcholine + H2O <=> 2-Acyl-sn-glycero-3-phosphocholine + (9Z,12Z,15Z)-Octadecatrienoic acid (R07860, EC 3.1.1.32). Catalysed by phospholipase A1: 103715822, 103718278; phospholipase A1: 103714428, 103715647, LCAT3 (103716227).
Phosphatidylethanolamine <=> 1,2-Diacyl-sn-glycerol. Phosphatidylethanolamine + H2O <=> 1,2-Diacyl-sn-glycerol + Ethanolamine phosphate (R02052, EC 3.1.4.3). Catalysed by phospholipase C: NPC2, 103707853, 103711783, NPC1, 103716925, NPC6.
Phosphatidyl-N-methylethanolamine <=> Phosphatidyl-N-dimethylethanolamine. S-Adenosyl-L-methionine + Phosphatidyl-N-methylethanolamine <=> S-Adenosyl-L-homocysteine + Phosphatidyl-N-dimethylethanolamine (R03424, EC 2.1.1.71). Catalysed by phosphatidyl-N-methylethanolamine N-methyltransferase: PLMT (103717195), 120106192.
Phosphatidyl-N-dimethylethanolamine <=> Phosphatidylcholine. S-Adenosyl-L-methionine + Phosphatidyl-N-dimethylethanolamine <=> S-Adenosyl-L-homocysteine + Phosphatidylcholine (R01320, EC 2.1.1.71). Catalysed by phosphatidyl-N-methylethanolamine N-methyltransferase: PLMT, 120106192.
Phosphatidylethanolamine <=> 1,2-Diacyl-sn-glycerol. CDP-ethanolamine + 1,2-Diacyl-sn-glycerol <=> CMP + Phosphatidylethanolamine (R02057, EC 2.7.8.1). Catalysed by ethanolaminephosphotransferase: 103701069, 103722967.
Phosphatidylserine <=> Phosphatidylethanolamine. Phosphatidylethanolamine + L-Serine <=> Phosphatidylserine + Ethanolamine (R07376, EC 2.7.8.29). Catalysed by phosphatidylserine synthase 2: 103696139, 103705637, 103719016.
ADP <=> ATP. ATP + NDP <=> ADP + Nucleoside triphosphate (R00331, EC 2.7.4.6). Catalysed by nucleoside-diphosphate kinase: 103704602, 103709541, 103712527, 103714193, 103714470.
L-Ornithine <=> L-Glutamate 5-semialdehyde. L-Ornithine + 2-Oxoglutarate <=> L-Glutamate 5-semialdehyde + L-Glutamate (R00667, EC 2.6.1.13). Catalysed by ornithine--oxo-acid transaminase: DELTA-OAT (103703725).
L-Glutamate 5-semialdehyde <=> L-Glutamyl 5-phosphate. L-Glutamate 5-semialdehyde + Orthophosphate + NADP+ <=> L-Glutamyl 5-phosphate + NADPH + H+ (R03313, EC 1.2.1.41). Catalysed by delta-1-pyrroline-5-carboxylate synthetase: 103697558, 103704121, 120112739.
N-Acetyl-L-glutamate 5-semialdehyde <=> N-Acetyl-L-glutamate 5-phosphate. N-Acetyl-L-glutamate 5-semialdehyde + Orthophosphate + NADP+ <=> N-Acetyl-L-glutamate 5-phosphate + NADPH + H+ (R03443, EC 1.2.1.38). Catalysed by N-acetyl-gamma-glutamyl-phosphate reductase: 103709234.
L-Ornithine <=> Putrescine. L-Ornithine <=> Putrescine + CO2 (R00670, EC 4.1.1.17). Catalysed by ornithine decarboxylase: 103701059.
N-Methylputrescine <=> 1-Methylpyrrolinium. N-Methylputrescine + Oxygen + H+ <=> 1-Methylpyrrolinium + Hydrogen peroxide + Ammonia (R04027, EC 1.4.3.21). Catalysed by primary-amine oxidase: 103702015, 103706132.
S-Adenosylmethioninamine + Putrescine <=> Spermidine. S-Adenosylmethioninamine + Putrescine <=> 5'-Methylthioadenosine + Spermidine (R01920, EC 2.5.1.16). Catalysed by spermidine synthase: 103696899, 103698613, 103699172, 103702966, 120106334.
sn-Glycerol 3-phosphate <=> Glycerone phosphate. sn-Glycerol 3-phosphate + NAD+ <=> Glycerone phosphate + NADH + H+ (R00842, EC 1.1.1.8). Catalysed by glycerol-3-phosphate dehydrogenase (NAD+): GPDHP (103696611), 103705066, 103706305, GLY1 (103708912), 103711700, 103722847, 120106219.
sn-Glycerol 3-phosphate <=> Glycerone phosphate. sn-Glycerol 3-phosphate + FAD <=> Glycerone phosphate + FADH2 (R00848, EC 1.1.5.3). Catalysed by glycerol-3-phosphate dehydrogenase: SDP6 (103695978).
sn-Glycerol 3-phosphate <=> 1-Acyl-sn-glycerol 3-phosphate. sn-Glycerol 3-phosphate + Acyl-CoA <=> 1-Acyl-sn-glycerol 3-phosphate + CoA (R00851, EC 2.3.1.15). Catalysed by glycerol-3-phosphate O-acyltransferase 3/4: GPAT9 (103704359); glycerol-3-phosphate acyltransferase: 103697924, 103698694, 103701014, 103701751, GPAT6 (103704045), 103704152, 103704589, 103709714, 103719324, 103721029, 120108105.
sn-Glycerol 3-phosphate <=> 2-Acyl-sn-glycerol 3-phosphate. sn-Glycerol 3-phosphate + Acyl-CoA <=> 2-Acyl-sn-glycerol 3-phosphate + CoA (R06872, EC 2.3.1.198). Catalysed by glycerol-3-phosphate acyltransferase: 103697924, 103698694, 103701014, 103701751, GPAT6, 103704152, 103704589, 103709714, 103719324, 103721029, 120108105.
D-Ribulose 5-phosphate <=> D-Xylulose 5-phosphate (R01529, EC 5.1.3.1). Catalysed by ribulose-phosphate 3-epimerase: RPE (103700230), 103710577.
4-Hydroxy-3-polyprenylbenzoate <=> 3,4-Dihydroxy-5-polyprenylbenzoate. 4-Hydroxy-3-polyprenylbenzoate + 2 Reduced [2Fe-2S] ferredoxin + Oxygen + 2 H+ <=> 3,4-Dihydroxy-5-polyprenylbenzoate + 2 Oxidized [2Fe-2S] ferredoxin + H2O (R08770, EC 1.14.15.45). Catalysed by 4-hydroxy-3-polyprenylbenzoate 5-hydroxylase / 2-methoxy-6-polyprenylphenol 4-hydroxylase: 103702642, 120109002.
3,4-Dihydroxy-5-polyprenylbenzoate <=> 3-Methoxy-4-hydroxy-5-polyprenylbenzoate. 3,4-Dihydroxy-5-polyprenylbenzoate + S-Adenosyl-L-methionine <=> 3-Methoxy-4-hydroxy-5-polyprenylbenzoate + S-Adenosyl-L-homocysteine (R08771, EC 2.1.1.114). Catalysed by polyprenyldihydroxybenzoate methyltransferase / 3-demethylubiquinol 3-O-methyltransferase: COQ3 (103711036).
3-Methoxy-4-hydroxy-5-polyprenylbenzoate <=> 2-Polyprenyl-6-methoxyphenol. 3-Methoxy-4-hydroxy-5-polyprenylbenzoate <=> 2-Polyprenyl-6-methoxyphenol + CO2 (R08772, EC 4.1.1.130). Catalysed by 4-hydroxy-3-methoxy-5-polyprenylbenzoate decarboxylase: 103717171.
2-Polyprenyl-6-methoxyphenol <=> 2-Polyprenyl-6-methoxy-1,4-benzoquinone. 2-Polyprenyl-6-methoxyphenol + Oxygen <=> 2-Polyprenyl-6-methoxy-1,4-benzoquinone + H2O (R08773, EC 1.14.13.-). Catalysed by 4-hydroxy-3-polyprenylbenzoate 5-hydroxylase / 2-methoxy-6-polyprenylphenol 4-hydroxylase: 103702642, 120109002.
2-Polyprenyl-6-methoxy-1,4-benzoquinone <=> 2-Polyprenyl-3-methyl-6-methoxy-1,4-benzoquinone. 2-Polyprenyl-6-methoxy-1,4-benzoquinone + S-Adenosyl-L-methionine <=> 2-Polyprenyl-3-methyl-6-methoxy-1,4-benzoquinone + S-Adenosyl-L-homocysteine (R08774). Catalysed by 2-methoxy-6-polyprenyl-1,4-benzoquinol methylase: 103713462.
2-Polyprenyl-3-methyl-5-hydroxy-6-methoxy-1,4-benzoquinone <=> Ubiquinone. 2-Polyprenyl-3-methyl-5-hydroxy-6-methoxy-1,4-benzoquinone + S-Adenosyl-L-methionine <=> Ubiquinone + S-Adenosyl-L-homocysteine (R08781, EC 2.1.1.64). Catalysed by polyprenyldihydroxybenzoate methyltransferase / 3-demethylubiquinol 3-O-methyltransferase: COQ3.
D-Fructose 6-phosphate <=> D-Fructose 1,6-bisphosphate. ATP + D-Fructose 6-phosphate <=> ADP + D-Fructose 1,6-bisphosphate (R00756, EC 2.7.1.11). Catalysed by 6-phosphofructokinase 1: 103698768, 103698925, 103701533, 103710219, 103711028, 103711210, 103714334, 103716412.
D-Fructose 1,6-bisphosphate <=> Glycerone phosphate + D-Glyceraldehyde 3-phosphate (R01068, EC 4.1.2.13). Catalysed by fructose-bisphosphate aldolase, class I: 103695602, 103701278, 103702365, 103703210, 103712472, 103714462, 108511071, 120107693, 120107808.
D-Glyceraldehyde 3-phosphate <=> Glycerone phosphate (R01015, EC 5.3.1.1). Catalysed by triosephosphate isomerase (TIM): 103703497, 103706349, 103714060, 103716485, 103721989.
D-Glyceraldehyde 3-phosphate <=> 3-Phospho-D-glyceroyl phosphate. D-Glyceraldehyde 3-phosphate + Orthophosphate + NAD+ <=> 3-Phospho-D-glyceroyl phosphate + NADH + H+ (R01061, EC 1.2.1.12). Catalysed by glyceraldehyde 3-phosphate dehydrogenase (phosphorylating): 103696512, GAPCP-2 (103699007), 103699110, 103711177, 103714477, 103715181, 103715182, 103721255.
D-Glyceraldehyde 3-phosphate + D-Fructose 6-phosphate <=> D-Erythrose 4-phosphate + D-Xylulose 5-phosphate. D-Fructose 6-phosphate + D-Glyceraldehyde 3-phosphate <=> D-Erythrose 4-phosphate + D-Xylulose 5-phosphate (R01067, EC 2.2.1.1). Catalysed by transketolase: 103717394, 103719448, 103723776, 120108539.
D-Glyceraldehyde 3-phosphate + Sedoheptulose 7-phosphate <=> D-Xylulose 5-phosphate + D-Ribose 5-phosphate. Sedoheptulose 7-phosphate + D-Glyceraldehyde 3-phosphate <=> D-Ribose 5-phosphate + D-Xylulose 5-phosphate (R01641, EC 2.2.1.1). Catalysed by transketolase: 103717394, 103719448, 103723776, 120108539.
D-Ribose 5-phosphate <=> 5-Phospho-alpha-D-ribose 1-diphosphate. ATP + D-Ribose 5-phosphate <=> AMP + 5-Phospho-alpha-D-ribose 1-diphosphate (R01049, EC 2.7.6.1). Catalysed by ribose-phosphate pyrophosphokinase: 103697209, 103697673.
D-Ribose 5-phosphate <=> D-Ribulose 5-phosphate (R01056, EC 5.3.1.6). Catalysed by ribose 5-phosphate isomerase A: EMB3119 (103713371), 103716826, 103719009, 103719901, 103721353.
D-Glyceraldehyde 3-phosphate + Sedoheptulose 7-phosphate <=> D-Erythrose 4-phosphate + D-Fructose 6-phosphate. Sedoheptulose 7-phosphate + D-Glyceraldehyde 3-phosphate <=> D-Erythrose 4-phosphate + D-Fructose 6-phosphate (R08575, EC 2.2.1.2). Catalysed by transaldolase: 103696573, 103696994, 103697961, 103698171, 103705163, 103710713, 120111378.
D-Fructose 6-phosphate <=> D-Fructose 1,6-bisphosphate. D-Fructose 1,6-bisphosphate + H2O <=> D-Fructose 6-phosphate + Orthophosphate (R00762, EC 3.1.3.11). Catalysed by fructose-1,6-bisphosphatase I: 103704352, 103710102, 103718756, HCEF1 (103722531).
D-Fructose 6-phosphate <=> D-Fructose 1,6-bisphosphate. Diphosphate + D-Fructose 6-phosphate <=> Orthophosphate + D-Fructose 1,6-bisphosphate (R00764, EC 2.7.1.90). Catalysed by diphosphate-dependent phosphofructokinase: 103695832, 103706371, 103711718, 103716078, 103718504.
2-Oxoadipate <=> Glutaryl-CoA. 2-Oxoadipate + CoA + NAD+ <=> Glutaryl-CoA + CO2 + NADH + H+ (R01933, EC 1.2.1.-). Catalysed by dihydrolipoyl dehydrogenase: 103697276, 103719803, 103720644, MTLPD2; 2-oxoglutarate dehydrogenase E2 component (dihydrolipoamide succinyltransferase): 103707830, 103708092, 103715314.
L-2-Aminoadipate 6-semialdehyde <=> N6-(L-1,3-Dicarboxypropyl)-L-lysine. N6-(L-1,3-Dicarboxypropyl)-L-lysine + NAD+ + H2O <=> L-Glutamate + L-2-Aminoadipate 6-semialdehyde + NADH + H+ (R02313, EC 1.5.1.9). Catalysed by alpha-aminoadipic semialdehyde synthase: 103716942.
N6-(L-1,3-Dicarboxypropyl)-L-lysine <=> L-Lysine. N6-(L-1,3-Dicarboxypropyl)-L-lysine + NADP+ + H2O <=> L-Lysine + 2-Oxoglutarate + NADPH + H+ (R00716, EC 1.5.1.8). Catalysed by alpha-aminoadipic semialdehyde synthase: 103716942.
L-2-Aminoadipate <=> L-2-Aminoadipate 6-semialdehyde. L-2-Aminoadipate 6-semialdehyde + NAD+ + H2O <=> L-2-Aminoadipate + NADH + H+ (R03102, EC 1.2.1.31). Catalysed by aldehyde dehydrogenase family 7 member A1: ALDH7B4.
L-2-Aminoadipate <=> L-2-Aminoadipate 6-semialdehyde. L-2-Aminoadipate 6-semialdehyde + NADP+ + H2O <=> L-2-Aminoadipate + NADPH + H+ (R03103, EC 1.2.1.31). Catalysed by aldehyde dehydrogenase family 7 member A1: ALDH7B4.
Gibberellin A12 <=> Gibberellin A53 (R06329). Catalysed by gibberellin 13-oxidase: 103702172.
Indole <=> L-Tryptophan. L-Serine + Indole <=> L-Tryptophan + H2O (R00674, EC 4.2.1.20). Catalysed by tryptophan synthase alpha chain: 103698877, 103699111, 103704590, 103706010, 113461676; tryptophan synthase beta chain: 103703474, 103723106; tryptophan synthase beta chain: TSBTYPE2, 120109432.
S-Adenosyl-L-methionine <=> S-Adenosylmethioninamine. S-Adenosyl-L-methionine + H+ <=> S-Adenosylmethioninamine + CO2 (R00178, EC 4.1.1.50). Catalysed by S-adenosylmethionine decarboxylase: 103709801, 103709904, 103710458, 103720711, 103722414, 103723001, 120105625.
Gibberellin A9 <=> Gibberellin A51. Gibberellin A9 + 2-Oxoglutarate + Oxygen <=> Gibberellin A51 + Succinate + CO2 (R06337, EC 1.14.11.13). Catalysed by gibberellin 2beta-dioxygenase: 103701020, 103701313, 103709450, 103709678, 103711117, 103715949, 103716836, 103717366, 103721426, 103721482, 103722469, 120107666.
Gibberellin A51 <=> Gibberellin A51-catabolite (R06343, EC 1.14.11.13). Catalysed by gibberellin 2beta-dioxygenase: 103701020, 103701313, 103709450, 103709678, 103711117, 103715949, 103716836, 103717366, 103721426, 103721482, 103722469, 120107666.
L-Arginine <=> Urea + L-Ornithine. L-Arginine + H2O <=> L-Ornithine + Urea (R00551, EC 3.5.3.1). Catalysed by arginase: 103703540.
L-Arginine <=> Agmatine. L-Arginine <=> Agmatine + CO2 (R00566, EC 4.1.1.19). Catalysed by arginine decarboxylase: 103697802, 103705463, 103718498.
Agmatine <=> N-Carbamoylputrescine. Agmatine + H2O <=> N-Carbamoylputrescine + Ammonia (R01416, EC 3.5.3.12). Catalysed by agmatine deiminase: EMB1873 (103717719), 120112323.
Isocitrate <=> 2-Oxoglutarate. Isocitrate + NAD+ <=> 2-Oxoglutarate + CO2 + NADH + H+ (R00709, EC 1.1.1.41). Catalysed by isocitrate dehydrogenase (NAD+): 103701351, 103712256, 103717557, 103719824, 103719942.
Isocitrate <=> Oxalosuccinate. Isocitrate + NADP+ <=> Oxalosuccinate + NADPH + H+ (R01899, EC 1.1.1.42). Catalysed by isocitrate dehydrogenase: 103702977, 103713328, 103723130.
Oxalosuccinate <=> 2-Oxoglutarate. Oxalosuccinate <=> 2-Oxoglutarate + CO2 (R00268, EC 1.1.1.42). Catalysed by isocitrate dehydrogenase: 103702977, 103713328, 103723130.
(S)-Malate <=> Fumarate. (S)-Malate <=> Fumarate + H2O (R01082, EC 4.2.1.2). Catalysed by fumarate hydratase, class II: 103707932, 120105686.
D-Glucose 1-phosphate <=> ADP-glucose. ADP-glucose + H2O <=> AMP + D-Glucose 1-phosphate (R00951, EC 3.6.1.21). Catalysed by ADP-sugar diphosphatase: NUDX14 (103723649).
D-Glucose 1-phosphate <=> alpha-D-Glucose 6-phosphate (R00959, EC 5.4.2.2). Catalysed by phosphoglucomutase: 103695864, 103701107, PGM (103702794).
alpha-D-Glucose 6-phosphate <=> beta-D-Glucose 6-phosphate (R02739, EC 5.1.3.15, 5.3.1.9). Catalysed by glucose-6-phosphate 1-epimerase: 103701526, 103707075, 103708356, 103712718; glucose-6-phosphate isomerase: 103702710, PGI1 (103722295).
beta-D-Glucose 6-phosphate <=> D-Glucono-1,5-lactone 6-phosphate. beta-D-Glucose 6-phosphate + NADP+ <=> D-Glucono-1,5-lactone 6-phosphate + NADPH + H+ (R02736, EC 1.1.1.363, 1.1.1.49). Catalysed by glucose-6-phosphate 1-dehydrogenase: 103695560, 103699013, G6PD4 (103700942), 103707846, 103723314.
D-Glucono-1,5-lactone 6-phosphate <=> 6-Phospho-D-gluconate. D-Glucono-1,5-lactone 6-phosphate + H2O <=> 6-Phospho-D-gluconate (R02035, EC 3.1.1.31). Catalysed by 6-phosphogluconolactonase: 103696103, 103697129, 103697284, EMB2024 (103722058), 103723374, 120109039.
6-Phospho-D-gluconate <=> D-Ribulose 5-phosphate. 6-Phospho-D-gluconate + NADP+ <=> D-Ribulose 5-phosphate + CO2 + NADPH + H+ (R01528, EC 1.1.1.44). Catalysed by 6-phosphogluconate dehydrogenase: 103706264, 103717122, 103718335, 103722557.
6-Phospho-D-gluconate <=> D-Ribulose 5-phosphate. 6-Phospho-D-gluconate + NAD+ <=> D-Ribulose 5-phosphate + CO2 + NADH + H+ (R10221, EC 1.1.1.343). Catalysed by 6-phosphogluconate dehydrogenase: 103706264, 103717122, 103718335, 103722557.
beta-D-Glucose 6-phosphate <=> D-Glucono-1,5-lactone 6-phosphate. beta-D-Glucose 6-phosphate + NAD+ <=> D-Glucono-1,5-lactone 6-phosphate + NADH + H+ (R10907, EC 1.1.1.363). Catalysed by glucose-6-phosphate 1-dehydrogenase: 103695560, 103699013, G6PD4, 103707846, 103723314.
alpha-D-Glucose 6-phosphate <=> beta-D-Fructose 6-phosphate (R02740, EC 5.3.1.9). Catalysed by glucose-6-phosphate isomerase: 103702710, PGI1.
alpha-D-Glucose 6-phosphate <=> D-Fructose 6-phosphate (R13199, EC 5.3.1.9). Catalysed by glucose-6-phosphate isomerase: 103702710, PGI1.
D-Glucose 1-phosphate <=> D-Glucose 6-phosphate (R08639, EC 5.4.2.2). Catalysed by phosphoglucomutase: 103695864, 103701107, PGM.
D-Glucose 6-phosphate <=> D-Glucose. ATP + D-Glucose <=> ADP + D-Glucose 6-phosphate (R00299, EC 2.7.1.1). Catalysed by hexokinase: 103695457, 103698392, 103705431, 103706762, 103711471, 103714679, HXK3 (103719916).
D-Gluconic acid <=> 6-Phospho-D-gluconate. ATP + D-Gluconic acid <=> ADP + 6-Phospho-D-gluconate (R01737, EC 2.7.1.12). Catalysed by gluconokinase: 103705039.
D-Glucose 6-phosphate <=> D-Fructose 6-phosphate (R00771, EC 5.3.1.9). Catalysed by glucose-6-phosphate isomerase: 103702710, PGI1.
D-Glucose 6-phosphate <=> 1D-myo-Inositol 3-phosphate (R07324, EC 5.5.1.4). Catalysed by myo-inositol-1-phosphate synthase: 103701736, 103717215.
1D-myo-Inositol 3-phosphate <=> myo-Inositol. 1D-myo-Inositol 3-phosphate + H2O <=> myo-Inositol + Orthophosphate (R01187, EC 3.1.3.25). Catalysed by myo-inositol-1(or 4)-monophosphatase: IMPL1 (103715648); inositol-phosphate phosphatase / L-galactose 1-phosphate phosphatase: VTC4; inositol-phosphate phosphatase / L-galactose 1-phosphate phosphatase / histidinol-phosphatase: IMPL2.
1D-myo-Inositol 3-phosphate <=> myo-Inositol. ATP + myo-Inositol <=> ADP + 1D-myo-Inositol 3-phosphate (R07279, EC 2.7.1.64). Catalysed by 1D-myo-inositol 3-kinase: MIK (103707750).
Starch <=> D-Glucose 1-phosphate. Starch + Orthophosphate <=> Amylose + D-Glucose 1-phosphate (R02111, EC 2.4.1.1). Catalysed by glycogen phosphorylase: 103697013, PHS2 (103704066), 103722941; 4-alpha-glucanotransferase: DPE2 (103711711), DPE1 (103721718).
Starch <=> Maltose + Dextrin. Starch <=> Dextrin + Maltose (R02112, EC 3.2.1.1, 3.2.1.2). Catalysed by alpha-amylase: 103708694, 103720069, AMY3 (103720447), 103722582, 103722583, 120104902, 120104903, AMY2 (120109939); beta-amylase: BAM1 (103695546), 103697252, 103702482, 103705540, 103707460, 103709969, CT-BMY (103710765), 103717417, 103720729.
Maltodextrin <=> Maltose. Maltodextrin + H2O <=> Maltose (R11262, EC 3.2.1.1, 3.2.1.2). Catalysed by alpha-amylase: 103708694, 103720069, AMY3, 103722582, 103722583, 120104902, 120104903, AMY2; beta-amylase: BAM1, 103697252, 103702482, 103705540, 103707460, 103709969, CT-BMY, 103717417, 103720729.
alpha,alpha-Trehalose <=> D-Glucose. alpha,alpha-Trehalose + H2O <=> 2 D-Glucose (R00010, EC 3.2.1.28). Catalysed by alpha,alpha-trehalase: 103714168, 103714169.
Naringenin <=> Eriodictyol. Naringenin + [Reduced NADPH---hemoprotein reductase] + Oxygen <=> Eriodictyol + [Oxidized NADPH---hemoprotein reductase] + H2O (R02442, EC 1.14.14.81, 1.14.14.82). Catalysed by flavonoid 3'-monooxygenase: 103708250, 103710250; flavonoid 3',5'-hydroxylase: 103706219, 103706786, 103713287, 103719265, 120110262.
Eriodictyol <=> Taxifolin. Eriodictyol + 2-Oxoglutarate + Oxygen <=> Taxifolin + Succinate + CO2 (R03640, EC 1.14.11.9). Catalysed by naringenin 3-dioxygenase: 103697163, 103708217, 120108474.
Taxifolin <=> Quercetin. Taxifolin + 2-Oxoglutarate + Oxygen <=> Quercetin + Succinate + CO2 + H2O (R02160, EC 1.14.20.6). Catalysed by flavonol synthase: FLS1 (103712517).
Isoquercitrin <=> Rutin. Isoquercitrin + UDP-L-rhamnose <=> Rutin + UDP (R04900, EC 2.4.1.159). Catalysed by flavonol-3-O-glucoside L-rhamnosyltransferase: 103698348.
